Pathway: Valine, leucine and isoleucine degradation - Candidatus Carsonella ruddii PV
KEGG pathway crp00280
Organism: Candidatus Carsonella ruddii PV (Prokaryotes > Bacteria > other Gammaproteobacteria > Carsonella)
The steps and any description are KEGG's general ones. This genome's genes are matched to them by orthology.
Class: Metabolism > Amino acid metabolism

[Reactions]
* L-Leucine <=> 4-Methyl-2-oxopentanoate. L-Leucine + 2-Oxoglutarate <=> 4-Methyl-2-oxopentanoate + L-Glutamate (R01090, EC 2.6.1.42). Catalysed by branched-chain amino acid aminotransferase: CRP_172.
* L-Valine <=> 3-Methyl-2-oxobutanoic acid. L-Valine + 2-Oxoglutarate <=> 3-Methyl-2-oxobutanoic acid + L-Glutamate (R01214, EC 2.6.1.42). Catalysed by branched-chain amino acid aminotransferase: CRP_172.
* L-Isoleucine <=> (S)-3-Methyl-2-oxopentanoic acid. L-Isoleucine + 2-Oxoglutarate <=> (S)-3-Methyl-2-oxopentanoic acid + L-Glutamate (R02199, EC 2.6.1.42). Catalysed by branched-chain amino acid aminotransferase: CRP_172.
